model_r7 (LabFisUFV/lista-GEM): Tryptophan metabolism
Organism: an organism or community that the file does not name
24 reactions and 24 genes.
The model file names no subsystems; reactions are grouped by the subsystem or pathway that their identifiers have in BiGG, VMH, KEGG or MetaCyc, so a group may be only a fragment of its pathway.

- 2 acetyl-CoA → acetoacetyl-CoA + CoA in the cytoplasm. acetyl-CoA C-acetyltransferase (EC 2.3.1.9), encoded by ODQ70042.1 or ODQ73140.1 or ODQ74452.1 or ODQ76795.1. Included by getModelFromHomology
- 2 acetyl-CoA → acetoacetyl-CoA + CoA in the mitochondrion. acetyl-CoA C-acetyltransferase (EC 2.3.1.9), encoded by ODQ70042.1 or ODQ73140.1 or ODQ74452.1 or ODQ76795.1. Included by getModelFromHomology
- acetaldehyde + H2O + NAD → acetate + 2 H+ + NADH in the mitochondrion. aldehyde dehydrogenase (acetylaldehyde, NAD) (EC 1.2.1.5), encoded by ODQ69191.1 or ODQ69510.1 or ODQ70419.1 or ODQ71777.1 or ODQ72007.1 or ODQ73381.1 or ODQ75322.1. Included by getModelFromHomology
- acetaldehyde + H2O + NADP(+) → acetate + 2 H+ + NADPH in the mitochondrion. aldehyde dehydrogenase (acetylaldehyde, NADP) (EC 1.2.1.5), encoded by ODQ69191.1 or ODQ69510.1 or ODQ70419.1 or ODQ71777.1 or ODQ72007.1 or ODQ73381.1 or ODQ75322.1. Included by getModelFromHomology
- H2O + indol-3-ylacetaldehyde + NAD → 2 H+ + indole-3-acetate + NADH in the mitochondrion. aldehyde dehydrogenase (indole-3-acetaldehyde, NAD) (EC 1.2.1.5), encoded by ODQ69191.1 or ODQ69510.1 or ODQ70419.1 or ODQ71777.1 or ODQ72007.1 or ODQ73381.1 or ODQ75322.1. Included by getModelFromHomology
- H2O + indol-3-ylacetaldehyde + NADP(+) → 2 H+ + indole-3-acetate + NADPH in the mitochondrion. aldehyde dehydrogenase (indole-3-acetaldehyde, NADP) (EC 1.2.1.5), encoded by ODQ69191.1 or ODQ69510.1 or ODQ70419.1 or ODQ71777.1 or ODQ72007.1 or ODQ73381.1 or ODQ75322.1. Included by getModelFromHomology
- 4-aminobutanal + H2O + NAD → gamma-aminobutyrate + 2 H+ + NADH in the mitochondrion. Aminobutyraldehyde dehydrogenase (EC 1.2.1.5), encoded by ODQ69191.1 or ODQ69510.1 or ODQ70419.1 or ODQ71777.1 or ODQ72007.1 or ODQ73381.1 or ODQ75322.1. Included by getModelFromHomology
- 2 hydrogen peroxide → 2 H2O + oxygen in the cytoplasm. catalase (EC 1.11.1.6), encoded by ODQ71374.1 or ODQ72377.1 or ODQ73170.1. Included by getModelFromHomology
- 2 hydrogen peroxide → 2 H2O + oxygen in the peroxisome. catalase (EC 1.11.1.6), encoded by ODQ71374.1 or ODQ72377.1 or ODQ73170.1. Included by getModelFromHomology
- H2O + L-kynurenine → anthranilate + H+ + L-alanine in the cytoplasm. kynureninase (EC 3.7.1.3), encoded by ODQ75506.1. Included by getModelFromHomology
- L-kynurenine + pyruvate ⇌ L-alanine + kynurenic acid in the cytoplasm. kynurenine aminotransferase (EC 2.6.1.7), encoded by ODQ72953.1. Included by getModelFromHomology
- H+ + L-kynurenine + NADPH + oxygen → 3-hydroxy-L-kynurenine + H2O + NADP(+) in the cytoplasm. kynurenine 3-monooxygenase (EC 1.14.13.9), encoded by ODQ75515.1. Included by getModelFromHomology
- 3-hydroxy-L-kynurenine + H2O → 3-hydroxyanthranilate + L-alanine in the cytoplasm. 3-hydroxy-L-kynurenine hydrolase (EC 3.7.1.3), encoded by ODQ75506.1. Included by getModelFromHomology
- 3-hydroxyanthranilate + oxygen → 2-amino-3-carboxymuconate-6-semialdehyde + H+ in the cytoplasm. 3-hydroxyanthranilate 3,4-dioxygenase (EC 1.13.11.6), encoded by ODQ69890.1. Included by getModelFromHomology
- acetaldehyde + H2O + NADP(+) → acetate + 2 H+ + NADPH in the cytoplasm. aldehyde dehydrogenase (acetaldehyde, NADP) (EC 1.2.1.4), encoded by ODQ69191.1 or ODQ69510.1 or ODQ70419.1 or ODQ72007.1 or ODQ73381.1 or ODQ75322.1. Included by getModelFromHomology
- H2O + indol-3-ylacetaldehyde + NADP(+) → 2 H+ + indole-3-acetate + NADPH in the cytoplasm. aldehyde dehydrogenase (indole-3-acetaldehyde, NADP) (EC 1.2.1.4), encoded by ODQ69191.1 or ODQ69510.1 or ODQ70419.1 or ODQ72007.1 or ODQ73381.1 or ODQ75322.1. Included by getModelFromHomology
- L-tryptophan + oxygen → N-formyl-L-kynurenine in the cytoplasm. L-tryptophan:oxygen 2,3-oxidoreductase (decyclizing) (EC 1.13.11.52), encoded by ODQ76624.1. Identified from homology to Yarrowia lipolytica
- 2-oxoadipic acid + L-glutamate ⇌ 2-oxoglutarate + L-2-aminoadipate in the cytoplasm. 2-aminoadipate transaminase (EC 2.6.1.39, 2.6.1.57, 2.6.1.7), encoded by ODQ72953.1. Included by getModelFromHomology
- 2-oxoglutarate + L-phenylalanine ⇌ keto-phenylpyruvate + L-glutamate in the cytoplasm. phenylalanine transaminase (EC 2.6.1.39, 2.6.1.57), encoded by ODQ70471.1 or ODQ70511.1. Included by getModelFromHomology
- 3-(4-hydroxyphenyl)pyruvate + L-glutamate ⇌ 2-oxoglutarate + L-tyrosine in the cytoplasm. tyrosine transaminase (EC 2.6.1.39, 2.6.1.57), encoded by ODQ70471.1 or ODQ70511.1. Included by getModelFromHomology
- 2-oxoglutarate + L-tryptophan → indole-3-pyruvate + L-glutamate in the cytoplasm. tryptophan transaminase (EC 2.6.1.39, 2.6.1.57), encoded by ODQ70471.1 or ODQ70511.1. Included by getModelFromHomology
- dihydrolipoamide + NAD → H+ + lipoamide + NADH in the mitochondrion. glycine-cleavage complex (lipoamide) (EC 1.2.4.2, 1.4.4.2, 1.8.1.4, 2.1.2.10, 2.3.1.61), encoded by (ODQ72966.1 and ODQ76554.1 and ODQ74141.1) or (ODQ72966.1 and ODQ76554.1 and ODQ74141.1) or ODQ74141.1. Included by getModelFromHomology
- 2-oxoglutarate + H+ + lipoamide → CO2 + S(8)-succinyldihydrolipoamide in the mitochondrion. oxoglutarate dehydrogenase (lipoamide) (EC 1.2.4.2, 1.8.1.4, 2.3.1.61), encoded by ODQ72966.1 and ODQ76554.1 and ODQ74141.1. Included by getModelFromHomology
- CoA + S(8)-succinyldihydrolipoamide → dihydrolipoamide + succinyl-CoA in the mitochondrion. oxoglutarate dehydrogenase (dihydrolipoamide S-succinyltransferase) (EC 1.2.4.2, 1.8.1.4, 2.3.1.61), encoded by ODQ72966.1 and ODQ76554.1 and ODQ74141.1. Included by getModelFromHomology

Genes: ODQ72953.1, ODQ75506.1, ODQ69890.1, ODQ70042.1, ODQ73140.1, ODQ74452.1, ODQ76795.1, ODQ69191.1, ODQ69510.1, ODQ70419.1, ODQ72007.1, ODQ73381.1, ODQ75322.1, ODQ71777.1, ODQ71374.1, ODQ72377.1, ODQ73170.1, ODQ72966.1, ODQ76554.1, ODQ74141.1, ODQ75515.1, ODQ70471.1, ODQ70511.1, ODQ76624.1